PHAs Metabolism in Lachnoanaerobaculum saburreum DSM 3986
Subsystem of EMBL GEMs Lachnoanaerobaculum saburreum DSM 3986, a genome-scale metabolic model of Lachnoanaerobaculum saburreum DSM 3986. It holds 4 reactions and 1 gene.
The model file names no subsystems; reactions are grouped by the subsystem or pathway that their identifiers have in BiGG, VMH, KEGG or MetaCyc, so a group may be only a fragment of its pathway.

1. 3 Hydroxyacyl ACPCoA Transacylase
   (R)-3-Hydroxydodecanoyl-[acyl-carrier protein] + CoA <=> Acyl carrier protein + (R)-3-Hydroxydodecanoyl-CoA  (cytosol)

2. 3 Hydroxyacyl ACPCoA Transacylase
   (R)-3-Hydroxytetradecanoyl-[acyl-carrier protein] + CoA <=> Acyl carrier protein + (R)-3-hydroxytetradecanoyl-coa  (cytosol)

3. 3R  3 Hydroxyacyl CoANADP oxidoreductase, EC 1.1.1.36
   3-Oxotetradecanoyl-CoA + H+ + NADPH <=> NADP+ + (R)-3-hydroxytetradecanoyl-coa  (cytosol)
   Genes: WP_008751606.1

4. R  Hydroxyacyl CoANADP oxidoreductase
   3-Oxododecanoyl-CoA + H+ + NADPH <=> NADP+ + (R)-3-Hydroxydodecanoyl-CoA  (cytosol)
   Genes: WP_008751606.1